Cardiolipin Biosynthesis CL(a-13:0/i-20:0/18:2(9Z,11Z)/i-12:0) (SMP0047842, PW048748)

Organism: Homo sapiens
Category: Disease

Description:
Cardiolipin (CL) is an important component of the inner mitochondrial membrane where it constitutes about 20% of the total lipid composition. It is essential for the optimal function of numerous enzymes that are involved in mitochondrial energy metabolism. (Wikipedia) Cardiolipin biosynthesis occurs mainly in the mitochondria, but there also exists an alternative synthesis route for CDP-diacylglycerol that takes place in the endoplasmic reticulum. This second route may supplement this pathway. All membrane-localized enzymes are coloured dark green in the image. First, dihydroxyacetone phosphate (or glycerone phosphate) from glycolysis is used by the cytosolic enzyme glycerol-3-phosphate dehydrogenase [NAD(+)] to synthesize sn-glycerol 3-phosphate. Second, the mitochondrial outer membrane enzyme glycerol-3-phosphate acyltransferase esterifies an acyl-group to the sn-1 position of sn-glycerol 3-phosphate to form 1-acyl-sn-glycerol 3-phosphate (lysophosphatidic acid or LPA). Third, the enzyme 1-acyl-sn-glycerol-3-phosphate acyltransferase converts LPA into phosphatidic acid (PA or 1,2-diacyl-sn-glycerol 3-phosphate) by esterifying an acyl-group to the sn-2 position of the glycerol backbone. PA is then transferred to the inner mitochondrial membrane to continue cardiolipin synthesis. Fourth, magnesium-dependent phosphatidate cytidylyltransferase catalyzes the conversion of PA into CDP-diacylglycerol. Fifth, CDP-diacylglycerol--glycerol-3-phosphate 3-phosphatidyltransferase synthesizes phosphatidylglycerophosphate (PGP). Sixth, phosphatidylglycerophosphatase and protein-tyrosine phosphatase dephosphorylates PGP to form phosphatidylglycerol (PG). Last, cardiolipin synthase catalyzes the synthesis of cardiolipin by transferring a phosphatidyl group from a second CDP-diacylglycerol to PG. It requires a divalent metal cation cofactor. Newly synthesized cardiolipins undergo remodeling, a process carried out by the enzyme tafazzin. A mutated tafazzin gene disrupts this post-synthetic remodeling and causes Barth syndrome (BTHS), an X-linked human disease (PMID: 16973164). BTHS patients seem to lack acyl specificity and consequently, many potential cardiolipin species can exist (PMID: 16226238).

Steps:
1. NADH + Dihydroxyacetone phosphate + Hydrogen Ion => NAD + Glycerol 3-phosphate; catalysed by Glycerol-3-phosphate dehydrogenase [NAD(+)], cytoplasmic (GPD1)
2. Anteisotridecanoyl-CoA + Glycerol 3-phosphate => Coenzyme A + LPA(a-13:0/0:0); catalysed by Glycerol-3-phosphate acyltransferase 1, mitochondrial (GPAM)
3. LPA(a-13:0/0:0) + Isoeicosanoyl-CoA => Coenzyme A + PA(a-13:0/i-20:0); catalysed by 1-acyl-sn-glycerol-3-phosphate acyltransferase epsilon (AGPAT5)
4. Cytidine triphosphate + PA(a-13:0/i-20:0) => CDP-DG(a-13:0/i-20:0) + Pyrophosphate; catalysed by Phosphatidate cytidylyltransferase 2 (CDS2); EC 2.7.7.41
5. CDP-DG(a-13:0/i-20:0) + Glycerol 3-phosphate => Cytidine monophosphate + PGP(a-13:0/i-20:0); catalysed by CDP-diacylglycerol--glycerol-3-phosphate 3-phosphatidyltransferase, mitochondrial (PGS1); EC 2.7.8.5
6. Water + PGP(a-13:0/i-20:0) => PG(a-13:0/i-20:0) + Phosphate; catalysed by Phosphatidylglycerophosphatase and protein-tyrosine phosphatase 1 (PTPMT1)
7. CDP-DG(18:2(9Z,11Z)/i-12:0) + PG(a-13:0/i-20:0) => Cytidine monophosphate + CL(a-13:0/i-20:0/18:2(9Z,11Z)/i-12:0); catalysed by Cardiolipin synthase (CRLS1)

Linked pathways:
Glycolysis via Dihydroxyacetone phosphate

Proteins:
Phosphatidate cytidylyltransferase 2 (CDS2, O95674); Cardiolipin synthase (CRLS1, Q9UJA2); CDP-diacylglycerol--glycerol-3-phosphate 3-phosphatidyltransferase, mitochondrial (PGS1, Q32NB8); Glycerol-3-phosphate acyltransferase 1, mitochondrial (GPAM, Q9HCL2); Glycerol-3-phosphate dehydrogenase [NAD(+)], cytoplasmic (GPD1, P21695); Phosphatidylglycerophosphatase and protein-tyrosine phosphatase 1 (PTPMT1, Q8WUK0); 1-acyl-sn-glycerol-3-phosphate acyltransferase epsilon (AGPAT5, Q9NUQ2)

Metabolites:
Anteisotridecanoyl-CoA; CDP-DG(18:2(9Z,11Z)/i-12:0); CDP-DG(a-13:0/i-20:0); CL(a-13:0/i-20:0/18:2(9Z,11Z)/i-12:0); Coenzyme A; Cytidine monophosphate; Cytidine triphosphate; Dihydroxyacetone phosphate; Glycerol 3-phosphate; Hydrogen Ion; Isoeicosanoyl-CoA; LPA(a-13:0/0:0); NAD; NADH; PA(a-13:0/i-20:0); PG(a-13:0/i-20:0); PGP(a-13:0/i-20:0); Phosphate; Pyrophosphate; Water

References:
PMID 16678169, PMID 21173190, PMID 22409430, PMID 18238778, PMID 16460752, PMID 24549054, PMID 7772607, PMID 14702039, PMID 17974005